One subsystem of SRR9206388.asm1 (Gibbons-Lab/2021_microbiome_course_data), a genome-scale metabolic model of an organism or community that the file does not name: 27 reactions and 43 genes.
The model file names no subsystems; reactions are grouped by the subsystem or pathway that their identifiers have in BiGG, VMH, KEGG or MetaCyc, so a group may be only a fragment of its pathway.

1. Alcohol dehydrogenase (ethanol, NADP), EC 1.1.1.1, 1.1.1.184, 1.1.1.2, 1.1.1.21, 1.1.1.71
   Ethanol + NADP+ ⇌ Acetaldehyde + H+ + NADPH  (cytosol)
   Genes: k141_598_79 or k141_654_80

2. Enolase, EC 4.2.1.11
   D-Glycerate 2-phosphate ⇌ H2O + Phosphoenolpyruvate  (cytosol)
   Genes: k141_164_8

3. Pyruvate kinase, EC 2.7.1.40
   ADP + H+ + Phosphoenolpyruvate → ATP + Pyruvate  (cytosol)
   Genes: k141_287_49 or k141_390_86

4. L-lactate dehydrogenase, EC 1.1.1.27
   L-Lactate + NAD+ ⇌ H+ + NADH + Pyruvate  (cytosol)
   Genes: k141_334_11

5. Pyruvate dehydrogenase, EC 1.2.1.51, 1.2.4.1, 1.8.1.4, 2.3.1.12
   CoA + NAD+ + Pyruvate → Acetyl-CoA + CO2 + NADH  (cytosol)
   Genes: k141_156_82 or k141_408_77 or (k141_156_80 and k141_156_82) or (k141_156_83 and k141_408_77) or (k141_156_82 and k141_156_83 and k141_408_77) or (k141_156_82 and k141_156_83 and k141_466_124) or (k141_156_82 and k141_156_83 and k141_598_92)

6. Pyruvate-ferredoxin oxidoreductase, EC 1.2.7.1, 1.2.7.11
   CoA + 2 Oxidized ferredoxin + Pyruvate → Acetyl-CoA + CO2 + 2 Reduced ferredoxin + H+  (cytosol)
   Genes: k141_432_13 or (k141_209_13 and k141_209_14 and k141_209_16 and k141_432_13)

7. Glucose-1-phosphatase, EC 3.1.3.10
   D-Glucose 1-phosphate + H2O → D-Glucose + Phosphate  (cytosol)
   Genes: k141_390_69

8. Aldose 1-epimerase (glucose)
   D-Glucose (glc__bD_c) ⇌ D-Glucose (glc__D_c)  (cytosol)
   Genes: k141_516_52

9. Hexokinase (D-glucose:ATP), EC 2.7.1.1, 2.7.1.2
   ATP + D-Glucose → ADP + D-Glucose 6-phosphate + H+  (cytosol)
   Genes: k141_109_227 or k141_209_76 or k141_644_228

10. Glucose-6-phosphate phosphatase, EC 3.1.3.58, 3.1.3.9
   D-Glucose 6-phosphate + H2O → D-Glucose + Phosphate  (cytosol)
   Genes: k141_598_57

11. Glucose-6-phosphate isomerase, EC 5.3.1.9
   D-Glucose 6-phosphate ⇌ D-Fructose 6-phosphate  (cytosol)
   Genes: k141_609_360

12. Fructose 6-phosphate aldolase, EC 4.1.2
   D-Fructose 6-phosphate ⇌ Dihydroxyacetone + Glyceraldehyde 3-phosphate  (cytosol)
   Genes: k141_432_97

13. Fructose-bisphosphate aldolase, EC 4.1.2.13
   D-Fructose 1,6-bisphosphate ⇌ Dihydroxyacetone phosphate + Glyceraldehyde 3-phosphate  (cytosol)
   Genes: k141_432_42 or k141_432_89

14. Triose-phosphate isomerase, EC 5.3.1.1
   Dihydroxyacetone phosphate ⇌ Glyceraldehyde 3-phosphate  (cytosol)
   Genes: k141_432_72 or k141_70_13

15. Glyceraldehyde-3-phosphate dehydrogenase, EC 1.2.1.12, 1.2.1.59
   Glyceraldehyde 3-phosphate + NAD+ + Phosphate ⇌ 3-Phospho-D-glyceroyl phosphate + H+ + NADH  (cytosol)
   Genes: k141_164_284

16. Phosphoglycerate kinase, EC 2.7.2.3
   3-Phospho-D-glycerate + ATP ⇌ 3-Phospho-D-glyceroyl phosphate + ADP  (cytosol)
   Genes: k141_432_72

17. Glucose 6 phosphate isomerase, EC 5.3.1.9
   Beta D glucose 6 phosphate ⇌ D-Fructose 6-phosphate  (cytosol)
   Genes: k141_609_360

18. Phosphofructokinase, EC 2.7.1.11
   ATP + D-Fructose 6-phosphate → ADP + D-Fructose 1,6-bisphosphate + H+  (cytosol)
   Genes: k141_390_84 or k141_432_252 or k141_609_298

19. Fructose-bisphosphatase, EC 3.1.3.11
   D-Fructose 1,6-bisphosphate + H2O → D-Fructose 6-phosphate + Phosphate  (cytosol)
   Genes: k141_209_33 or k141_390_69 or k141_516_56 or k141_7_83

20. Glucose-6-phosphateisomerase,glycosome
   Alpha-D-glucose 6 phosphate ⇌ D-Fructose 6-phosphate  (cytosol)
   Genes: k141_609_360

21. Glycine-cleavage complex, EC 1.8.1.4
   Dihydrolipolprotein H2S2X + NAD+ → H+ + Lipoylprotein S2X + NADH  (cytosol)
   Genes: k141_408_77 or k141_466_124 or (k141_156_80 and k141_408_77) or (k141_156_80 and k141_516_29 and k141_654_47)

22. Glucokinase/hexokinase (glc-A)
   ATP + Alpha D-glucose → ADP + Alpha-D-glucose 6 phosphate + H+  (cytosol)
   Genes: k141_209_76

23. Phosphoglucomutase, EC 5.4.2.2, 5.4.2.5
   D-Glucose 1-phosphate ⇌ Alpha-D-glucose 6 phosphate  (cytosol)
   Genes: k141_466_113

24. Phosphoenolpyruvate carboxykinase (GTP), EC 4.1.1.32
   GTP + Oxaloacetate → CO2 + GDP + Phosphoenolpyruvate  (cytosol)
   Genes: k141_287_77

25. Phosphoglycerate mutase, EC 5.4.2.1, 5.4.2.11, 5.4.2.12
   D-Glycerate 2-phosphate ⇌ 3-Phospho-D-glycerate  (cytosol)
   Genes: k141_390_142 or k141_432_88 or k141_644_184

26. 1,4-alpha-glucan branching enzyme (glycogen -> bglycogen), EC 2.4.1.18
   Glycogen C6H10O5 → Branching glycogen  (cytosol)
   Genes: k141_109_38

27. Glycogen debranching enzyme (bglycogen -> glycogen), EC 2.4.1.18
   Branching glycogen → Glycogen C6H10O5  (cytosol)
   Genes: k141_109_38

Genes: k141_598_79, k141_654_80, k141_164_8, k141_432_97, k141_432_42, k141_432_89, k141_209_33, k141_390_69, k141_516_56, k141_7_83, k141_609_360, k141_598_57, k141_516_52, k141_164_284, k141_408_77, k141_466_124, k141_156_80, k141_516_29, k141_654_47, k141_109_38, k141_209_76, k141_109_227, k141_644_228, k141_334_11, k141_156_82, k141_156_83, k141_598_92, k141_287_77, k141_390_84, k141_432_252, k141_609_298, k141_466_113, k141_432_72, k141_390_142, k141_432_88, k141_644_184, k141_432_13, k141_209_13, k141_209_14, k141_209_16, k141_287_49, k141_390_86, k141_70_13

Subsystem: Glycolysis / Gluconeogenesis